chlorophyll cycle in an organism or community that the file does not name
Subsystem of model_rs (Subasree514/Flux_Simulations), a genome-scale metabolic model of an organism or community that the file does not name. It holds 5 reactions.

1. RXN1F-66:NIL, EC 2.5.1.62
   CHLOROPHYLLIDE-A + PHYTYL-PYROPHOSPHATE + H+ <=> CHLOROPHYLL-A + PPi  (plastid)

2. RXN-7676:Chlorophyllide-a oxygenase, EC 1.13.12.14
   CHLOROPHYLLIDE-A + NADPH + OXYGEN-MOLECULE + H+ => 7-hydroxychlorophyllide a + NADP + H2O  (plastid)

3. RXN-7677:Chlorophyllide-a oxygenase, EC 1.13.12.14
   7-hydroxychlorophyllide a + NADPH + OXYGEN-MOLECULE + H+ => chlorophyllide b + NADP + 2 H2O  (plastid)

4. RXN-7674:NIL, EC 2.5.1.-
   chlorophyllide b + PHYTYL-PYROPHOSPHATE + 2 H+ => CHLOROPHYLL-B + PPi  (plastid)

5. RXN-7679:NIL, EC 1.17.7.-
   7-hydroxychlorophyll a + 2 H+ + 2 Reduced_ferredoxins => CHLOROPHYLL-A + 2 Oxidized_ferredoxins + H2O  (plastid)